Methionine and cysteine metabolism in Helicobacter pylori NQ4110
Subsystem of AGORA2 Helicobacter pylori NQ4110, a genome-scale metabolic model of Helicobacter pylori NQ4110, version 2.01. It holds 13 reactions and 13 genes.
Reactions are grouped by the subsystem they have in other AGORA2 strains.

1. 3-Mercaptopyruvate Sulfurtransferase, EC 2.8.1.2
   hydrogen cyanide + 3-mercaptopyruvate => H+ + Pyruvate + thiocyanate  (cytoplasm)
   Genes: WP_001155604.1 or AYS32_RS06975 or WP_000376973.1

2. L-methionine-S-oxide reductase, reversible, EC 1.8.4.13, 1.8.4.14
   L-Methionine Sulfoxide + Reduced thioredoxin <=> H2O + L-methionine + Oxidized thioredoxin  (cytoplasm)
   Genes: AYS32_RS01985

3. Methionine Adenosyltransferase, EC 2.5.1.6
   ATP + H2O + L-methionine => S-Adenosyl-L-methionine + phosphate + Diphosphate  (cytoplasm)
   Genes: AYS32_RS01860

4. S-adenosyl-L-methionine:S-adenosyl-L-methionine 3-amino-3-carboxypropyltransferase
   3 S-Adenosyl-L-methionine <=> 3 5-Methylthioadenosine + 4 H+ + Nicotianamine  (cytoplasm)
   Genes: WP_001876000.1

5. cysteine synthase (Thiosulfate), EC 2.5.1.47
   O-Acetyl-L-serine + Reduced thioredoxin + thiosulfate(2-) <=> Acetate + L-cysteine + H+ + Sulfite + Oxidized thioredoxin  (cytoplasm)
   Genes: WP_001876000.1

6. Cysteine Desulfhydrase, EC 4.4.1.1
   L-cysteine + H2O => Hydrogen sulfide + Ammonium + Pyruvate  (cytoplasm)
   Genes: AYS32_RS01370 or WP_001242801.1

7. cysteine synthase, EC 2.5.1.47
   O-Acetyl-L-serine + Hydrogen sulfide => Acetate + L-cysteine + H+  (cytoplasm)
   Genes: 992031.3.287_8.peg

8. 3-Mercaptopyruvate:Cyanide Sulfurtransferase, EC 2.8.1.2
   3-mercaptopyruvate + Sulfite => Pyruvate + thiosulfate(2-)  (cytoplasm)
   Genes: WP_001155604.1 or AYS32_RS06975 or WP_000376973.1

9. S-ribosylhomocysteine cleavage enzyme, EC 4.4.1.21
   S-Ribosyl-L-homocysteine => 4,5-dihydroxy-2,3-pentanedione + L-homocysteine  (cytoplasm)
   Genes: AYS32_RS01365 or WP_000856627.1

10. Cystathionine Beta-Synthase, EC 4.2.1.22
   L-homocysteine + L-serine => L-cystathionine + H2O  (cytoplasm)
   Genes: 992031.3.287_8.peg

11. Cystathionine G-Lyase, EC 4.4.1.1
   L-cystathionine + H2O => 2-Oxobutanoate + L-cysteine + Ammonium  (cytoplasm)
   Genes: AYS32_RS01370

12. Serine acetyltransferase (EC 2.3.1.30)
   Acetyl-CoA + L-serine => O-Acetyl-L-serine + CoA  (cytoplasm)
   Genes: 992031.3.1280_1.peg

13. L-Serine Ammonia-Lyase Ec:4.3.1.17
   L-serine => Ammonium + Pyruvate  (cytoplasm)
   Genes: AYS32_RS01540 and AYS32_RS01540

Genes: WP_001876000.1, AYS32_RS01370, WP_001242801.1, 992031.3.287_8.peg, WP_001155604.1, AYS32_RS06975, WP_000376973.1, AYS32_RS01860, AYS32_RS01985, AYS32_RS01365, WP_000856627.1, 992031.3.1280_1.peg, AYS32_RS01540